One subsystem of MAGs_co_5657 (ParkinsonLab/ChickenGIT_modeling), a genome-scale metabolic model of an organism or community that the file does not name: 11 reactions and 2 genes.

1. Adenosine:phosphate alpha-D-ribosyltransferase, EC 2.4.2.1
   Phosphate + Adenosine <-> Ribose 1-phosphate + Adenine  (cytosol)
   Genes: MAGs_co_5657_fna2_96657_97361

2. Deoxyadenosine:orthophosphate ribosyltransferase, EC 2.4.2.1
   Phosphate + Deoxyadenosine <-> Adenine + deoxyribose-1-phosphate  (cytosol)
   Genes: MAGs_co_5657_fna2_96657_97361

3. Deoxyguanosine:orthophosphate ribosyltransferase, EC 2.4.2.2, 2.4.2.4
   Phosphate + Deoxyguanosine <-> deoxyribose-1-phosphate + Guanine  (cytosol)
   Genes: MAGs_co_5657_fna2_96657_97361 or MAGs_co_5657_fna2_97388_98683

4. guanosine:phosphate alpha-D-ribosyltransferase, EC 2.4.2.1
   Phosphate + Guanosine <-> Ribose 1-phosphate + Guanine  (cytosol)
   Genes: MAGs_co_5657_fna2_96657_97361

5. inosine:phosphate alpha-D-ribosyltransferase, EC 2.4.2.1
   Phosphate + Inosine <-> Ribose 1-phosphate + HYXN  (cytosol)
   Genes: MAGs_co_5657_fna2_96657_97361

6. Deoxyinosine:orthophosphate ribosyltransferase, EC 2.4.2.2, 2.4.2.4
   Phosphate + Deoxyinosine <-> deoxyribose-1-phosphate + HYXN  (cytosol)
   Genes: MAGs_co_5657_fna2_96657_97361 or MAGs_co_5657_fna2_97388_98683

7. deoxyuridine:orthophosphate 2-deoxy-D-ribosyltransferase, EC 2.4.2.2, 2.4.2.4
   Phosphate + Deoxyuridine <-> Uracil + deoxyribose-1-phosphate  (cytosol)
   Genes: MAGs_co_5657_fna2_96657_97361 or MAGs_co_5657_fna2_97388_98683

8. purine-nucleoside:phosphate ribosyltransferase, EC 2.4.2.1
   Phosphate + Nebularine <-> Ribose 1-phosphate + Purine  (cytosol)
   Genes: MAGs_co_5657_fna2_96657_97361

9. N-Ribosylnicotinamide:orthophosphate ribosyltransferase, EC 2.4.2.1
   Phosphate + N-Ribosylnicotinamide -> H+ + Ribose 1-phosphate + Nicotinamide  (cytosol)
   Genes: MAGs_co_5657_fna2_96657_97361

10. Nicotinate D-ribonucleoside:orthophosphate ribosyltransferase, EC 2.4.2.1
   Phosphate + Nicotinate D-ribonucleoside -> H+ + Ribose 1-phosphate + Niacin  (cytosol)
   Genes: MAGs_co_5657_fna2_96657_97361

11. Xanthosine:orthophosphate ribosyltransferase, EC 2.4.2.1
   Phosphate + Xanthosine -> Ribose 1-phosphate + XAN  (cytosol)
   Genes: MAGs_co_5657_fna2_96657_97361

Genes: MAGs_co_5657_fna2_96657_97361, MAGs_co_5657_fna2_97388_98683

Subsystem: xanthine and xanthosine salvage